Folate biosynthesis in Psychromonas ingrahamii 37
Subsystem of KBase model GCF_000015285.1, a genome-scale metabolic model of Psychromonas ingrahamii 37. It holds 13 reactions and 14 genes.
The model file names no subsystems; reactions are grouped by the subsystem or pathway that their identifiers have in BiGG, VMH, KEGG or MetaCyc, so a group may be only a fragment of its pathway.

1. chorismate:L-glutamine aminotransferase (rxn01257_c0), EC 2.6.1.85
   L-Glutamine + Chorismate <-> L-Glutamate + ADC  (cytosol)
   Genes: PING_RS18650 or PING_RS05620 or PING_RS10265

2. 7,8-dihydropteroate:L-glutamate ligase (ADP-forming) (rxn01603_c0), EC 6.3.2.12, 6.3.2.17
   ATP + L-Glutamate + Dihydropteroate -> ADP + Phosphate + H+ + Dihydrofolate  (cytosol)
   Genes: PING_RS10215

3. Tetrahydrofolate:L-glutamate gamma-ligase (ADP-forming) (rxn00689_c0), EC 6.3.2.17
   ATP + L-Glutamate + Tetrahydrofolate -> ADP + Phosphate + H+ + THF-L-glutamate  (cytosol)
   Genes: PING_RS10215

4. 4-amino-4-deoxychorismate pyruvate-lyase (rxn03841_c0), EC 4.1.3.38
   ADC -> Pyruvate + H+ + ABEE  (cytosol)
   Genes: PING_RS05785

5. 2-amino-4-hydroxy-6-hydroxymethyl-7,8-dihydropteridine-diphosphate:4-aminobenzoate 2-amino-4-hydroxydihydropteridine-6-methenyltransferase (rxn02201_c0), EC 2.5.1.15
   ABEE + 2-Amino-4-hydroxy-6-hydroxymethyl-7-8-dihydropteridinediphosphate -> PPi + H+ + Dihydropteroate  (cytosol)
   Genes: PING_RS04265

6. 2-amino-4-hydroxy-6-hydroxymethyl-7,8-dihydropteridine:4-aminobenzoate 2-amino-4-hydroxydihydropteridine-6-methenyltransferase (rxn02200_c0), EC 2.5.1.15
   ABEE + 6-hydroxymethyl dihydropterin <-> H2O + Dihydropteroate  (cytosol)
   Genes: PING_RS04265

7. GTP 8,9-hydrolase (rxn00302_c0), EC 3.5.4.16
   H2O + GTP -> Formamidopyrimidine nucleoside triphosphate  (cytosol)
   Genes: PING_RS04850

8. formamidopyrimidine nucleoside triphosphate amidohydrolase (rxn03419_c0), EC 3.5.4.16
   H2O + Formamidopyrimidine nucleoside triphosphate <-> Formate + H+ + 2,5-Diaminopyrimidine nucleoside triphosphate  (cytosol)
   Genes: PING_RS04850

9. 2,5-Diaminopyrimidine nucleoside triphosphate mutase (rxn03421_c0), EC 3.5.4.16
   2,5-Diaminopyrimidine nucleoside triphosphate <-> 2,5-Diamino-6-(5'-triphosphoryl-3',4'-trihydroxy-2'-oxopentyl)- amino-4-oxopyrimidine  (cytosol)
   Genes: PING_RS04850

10. 2-Amino-4-hydroxy-6-(erythro-1,2,3-trihydroxypropyl) dihydropteridine triphosphate hydrolase (rxn03174_c0), EC 3.5.4.16
   2,5-Diamino-6-(5'-triphosphoryl-3',4'-trihydroxy-2'-oxopentyl)- amino-4-oxopyrimidine -> H2O + 7,8-Dihydroneopterin 3'-triphosphate  (cytosol)
   Genes: PING_RS04850

11. 2-Amino-4-hydroxy-6-(erythro-1,2,3-trihydroxypropyl) dihydropteridine triphosphate phosphohydrolase (alkaline optimum) (rxn03167_c0), EC 3.1.3.1
   3 H2O + 7,8-Dihydroneopterin 3'-triphosphate -> 3 Phosphate + 3 H+ + Dihydroneopterin  (cytosol)
   Genes: PING_RS13570 and PING_RS03350 and PING_RS17595 and PING_RS16175

12. 2-amino-4-hydroxy-6-(D-erythro-1,2,3-trihydroxypropyl)-7,8-dihydropteridine glycolaldehyde-lyase (rxn02504_c0), EC 4.1.2.25
   Dihydroneopterin <-> Glycolaldehyde + 6-hydroxymethyl dihydropterin  (cytosol)
   Genes: PING_RS00920

13. ATP:2-amino-4-hydroxy-6-hydroxymethyl-7,8-dihydropteridine 6'-pyrophosphotransferase (rxn02503_c0), EC 2.7.6.3
   ATP + 6-hydroxymethyl dihydropterin <-> AMP + H+ + 2-Amino-4-hydroxy-6-hydroxymethyl-7-8-dihydropteridinediphosphate  (cytosol)
   Genes: PING_RS00925 and PING_RS03080

Genes: PING_RS04265, PING_RS00920, PING_RS04850, PING_RS00925, PING_RS03080, PING_RS13570, PING_RS03350, PING_RS17595, PING_RS16175, PING_RS05785, PING_RS18650, PING_RS05620, PING_RS10265, PING_RS10215